One subsystem of 140.36 (emmamglass/PATHGENN), a genome-scale metabolic model of Borrelia hermsii: 4 reactions and 4 genes.
The model file names no subsystems; reactions are grouped by the subsystem or pathway that their identifiers have in BiGG, VMH, KEGG or MetaCyc, so a group may be only a fragment of its pathway.
Identifiers like bhr:BH0817 are KEGG genes, often of other species, which seem to stand in for this genome's matching genes.

reaction | equation | compartment | EC | gene rule | PMID
UDP-N-acetylmuramate:L-alanine ligase (ADP-forming) | L-Alanine + UDP-MurNAc + ATP → UDP-N-acetylmuramoyl-L-alanine + ADP + Phosphate + H+ | cytosol | 6.3.2.8 | bhr:BH0817 | -
UDP-N-acetylmuramoyl-L-alanine:D-glutamate ligase(ADP-forming) | UDP-N-acetylmuramoyl-L-alanine + ATP + D-Glutamate → UDP-N-acetylmuramoyl-L-alanyl-D-glutamate + ADP + Phosphate + H+ | cytosol | 6.3.2.9 | bhr:BH0585 | -
D-Glutamine amidohydrolase | D-Glutamine + H2O → D-Glutamate + NH3 | cytosol | 3.5.1.2, 3.5.1.35, 3.5.1.38 | hht:F506_08165 | -
Glutamate Racemase | L-Glutamate ⇌ D-Glutamate | cytosol | 5.1.1.3 | bhr:BH0100 | -

Genes: bhr:BH0817, hht:F506_08165, bhr:BH0585, bhr:BH0100

Subsystem: D-Glutamine and D-glutamate metabolism